One subsystem of AGORA 1.03 Rothia mucilaginosa DY-18, a genome-scale metabolic model of Rothia mucilaginosa DY-18: 6 reactions and 6 genes.

- L-alanine <=> D-alanine in the cytosol. Alanine Racemase (EC 5.1.1.1), encoded by 680646.3.peg.453.
- 2 D-alanine + ATP => ADP + D-Alanyl-D-alanine + H+ + phosphate in the cytosol. D-alanine--D-alanine ligase (EC 6.3.2.4), encoded by unknown gene.
- N-acetyl-L-aspartate(2-) + H2O => acetate + L-aspartate(1-) in the cytosol. N-Acetyl-L-Aspartate Amidohydrolase (EC 3.5.1.14, 3.5.1.15), encoded by g.2950.peg.278.
- L-aspartate(1-) => Fumarate + Ammonium in the cytosol. L-aspartase (EC 4.3.1.1), encoded by 680646.3.peg.1534.
- 2-Oxoglutarate + L-aspartate(1-) <=> L-glutamate(1-) + Oxaloacetate in the cytosol. Aspartate Transaminase (EC 2.6.1.1), encoded by 680646.3.peg.363 or 680646.3.peg.483.
- L-asparagine + H2O => L-aspartate(1-) + Ammonium in the cytosol. L-Asparagine Amidohydrolase / Cyanoamino Acid Metabolism / Nitrogen Metabolism Ec:3.5.1.1 Ec:3.5.1.38, encoded by 680646.3.peg.153.

Genes: 680646.3.peg.453, 680646.3.peg.1534, 680646.3.peg.363, 680646.3.peg.483, g.2950.peg.278, 680646.3.peg.153

Subsystem: Alanine and aspartate metabolism